A KEGG organism pathway
Organism: Mucispirillum schaedleri (Prokaryotes > Bacteria > Deferribacterota > Mucispirillum)
The steps and any description are KEGG's general ones. This genome's genes are matched to them by orthology.

Reactions:
* Hydrogen sulfide => Sulfur. Hydrogen sulfide + 2 Ferricytochrome c <=> Sulfur + 2 Ferrocytochrome c + 2 H+ (R09499, EC 1.8.2.3). Catalysed by sulfide dehydrogenase [flavocytochrome c] flavoprotein chain: fccB (N508_000209).
* Hydrogen sulfide => L-Cysteine. O-Acetyl-L-serine + Hydrogen sulfide <=> L-Cysteine + Acetate (R00897, EC 2.5.1.47). Catalysed by cysteine synthase: cysK1 (N508_001754).

The pathway described above: Sulfur cycle - Mucispirillum schaedleri
KEGG pathway msch01320
Class: Pathway map

Sulfur is one of the six most common chemical elements CHNOPS that constitute living organisms. This map shows a biogeochemical cycle of sulfur compounds and how different microorganisms are responsible for chemical transformations under different environments including atmospheric, hydrospheric and lithospheric environments. Details of chemical reactions and responsible enzymes are shown in map00920 for Sulfur metabolism. Here chemical transformations are represented by KEGG modules, including sulfur reduction from elemental sulfur to hydrogen sulfide by sulfur-reducing bacteria and archaea, sulfide oxidation from hydrogen sulfide to elemental sulfur by sulfur-oxidizing phototrophs, sulfur oxidataion from thiosulfate to sulfate by sulfur-oxidizing chemotrophs, dissimilatory sulfate reduction by sulfate-reducing bacteria and archaea, and assimilatory sulfate reduction by both prokaryotes and eukaryotes excluding animals.

Modules complete in this genome:
* Cysteine biosynthesis, serine => cysteine (M00021)
